Alternate Carbon Metabolism in an organism or community that the file does not name
Subsystem of bin_15_operams (gzampieri/coco_paper), a genome-scale metabolic model of an organism or community that the file does not name. It holds 82 reactions and 83 genes.
The model file names no subsystems; reactions are grouped by the subsystem or pathway that their identifiers have in BiGG, VMH, KEGG or MetaCyc, so a group may be only a fragment of its pathway.

1. S-Propane-1,2-diol facilitated transport (12PPDt)
   (S)-Propane-1,2-diol [extracellular space] <-> (S)-Propane-1,2-diol [cytosol]

2. Lacaldehyde reductase (S-propane-1,2-diol forming) (LCARS), EC 1.1.1.77
   H+ + L-Lactaldehyde + Nicotinamide adenine dinucleotide - reduced <-> (S)-Propane-1,2-diol + Nicotinamide adenine dinucleotide  (cytosol)
   Genes: bin_15_operams__8_84

3. 5-dehydro-D-gluconate reductase (5DGLCNR), EC 1.1.1.69
   5-Dehydro-D-gluconate + H+ + Nicotinamide adenine dinucleotide phosphate - reduced <-> D-Gluconate + Nicotinamide adenine dinucleotide phosphate  (cytosol)
   Genes: bin_15_operams__9_104

4. Gluconokinase (GNK), EC 2.7.1.12
   ATP + D-Gluconate -> 6-Phospho-D-gluconate + ADP + H+  (cytosol)
   Genes: bin_15_operams__2_55

5. Arabinose-5-phosphate isomerase (A5PISO), EC 5.3.1.13
   D-Ribulose 5-phosphate <-> D-Arabinose 5-phosphate  (cytosol)
   Genes: bin_15_operams__12_26

6. N-Acetylneuraminate lyase (ACNML), EC 4.1.3.3
   N-Acetylneuraminate -> N-Acetyl-D-mannosamine + Pyruvate  (cytosol)
   Genes: bin_15_operams__1_70 or bin_15_operams__3_110

7. N-acetyl-D-mannosamine kinase (AMANK), EC 2.7.1.60
   N-Acetyl-D-mannosamine + ATP -> N-Acetyl-D-mannosamine 6-phosphate + ADP + H+  (cytosol)
   Genes: bin_15_operams__14_54

8. N-acetylmannosamine 6-phosphate epimerase (AMANAPEr), EC 5.1.3.9
   N-Acetyl-D-mannosamine 6-phosphate <-> N-Acetyl-D-glucosamine 6-phosphate  (cytosol)
   Genes: bin_15_operams__5_13

9. N-acetylglucosamine-6-phosphate deacetylase (AGDC), EC 3.5.1.25
   N-Acetyl-D-glucosamine 6-phosphate + H2O -> Acetate + D-Glucosamine 6-phosphate  (cytosol)
   Genes: bin_15_operams__11_59 or bin_15_operams__2_92 or bin_15_operams__3_40

10. Glucosamine-6-phosphate deaminase (G6PDA), EC 3.5.99.6
   D-Glucosamine 6-phosphate + H2O -> D-Fructose 6-phosphate + Ammonium  (cytosol)
   Genes: bin_15_operams__10_112 or bin_15_operams__8_66 or bin_15_operams__8_78

11. Mannose-6-phosphate isomerase (MAN6PI), EC 5.3.1.8
   D-Mannose 6-phosphate <-> D-Fructose 6-phosphate  (cytosol)
   Genes: bin_15_operams__1_326

12. Methylisocitrate lyase (MCITL2), EC 4.1.3.30
   Methylisocitrate <-> Pyruvate + Succinate  (cytosol)
   Genes: bin_15_operams__3_59

13. Alcohol dehydrogenase (glycerol) (ALCD19), EC 1.1.1.72
   D-Glyceraldehyde + H+ + Nicotinamide adenine dinucleotide - reduced <-> Glycerol + Nicotinamide adenine dinucleotide  (cytosol)
   Genes: bin_15_operams__2_145 or bin_15_operams__8_84

14. Glycerol kinase (GLYK), EC 2.7.1.30
   ATP + Glycerol -> ADP + Glycerol 3-phosphate + H+  (cytosol)
   Genes: bin_15_operams__13_57

15. Alcohol dehydrogenase (butanol) (ALCD4), EC 1.1.1, 1.1.1.-
   Nicotinamide adenine dinucleotide + Butanol <-> Butanal + H+ + Nicotinamide adenine dinucleotide - reduced  (cytosol)
   Genes: bin_15_operams__8_84

16. Allantoate amidohydrolase (ALLTAMH), EC 3.5.3.9
   Allantoate + 2 H+ + 2 H2O -> CO2 + 2 Ammonium + (-)-Ureidoglycolate  (cytosol)

17. Ureidoglycolate dehydrogenase (URDGLYCD), EC 1.1.1.350
   Nicotinamide adenine dinucleotide + (-)-Ureidoglycolate -> H+ + Nicotinamide adenine dinucleotide - reduced + Oxalureate  (cytosol)
   Genes: bin_15_operams__3_223

18. L-fucose isomerase (ARABDI), EC 5.3.1.3
   D Arabinose <-> D-Ribulose  (cytosol)
   Genes: bin_15_operams__4_72 or bin_15_operams__7_12

19. L-arabinose isomerase (ARAI), EC 5.3.1.4
   L-Arabinose <-> L-Ribulose  (cytosol)

20. L-ribulokinase (L-ribulose) (RBK_L1), EC 2.7.1.16
   ATP + L-Ribulose -> ADP + H+ + L-Ribulose 5-phosphate  (cytosol)
   Genes: bin_15_operams__13_42

21. L-ribulose-phosphate 4-epimerase (RBP4E), EC 5.1.3.4
   L-Ribulose 5-phosphate <-> D-Xylulose 5-phosphate  (cytosol)
   Genes: bin_15_operams__13_43

22. 3,5-cyclic-nucleotide phosphodiesterase (CDGUNPD)
   H2O + Cyclic diguanosine monophosphate -> H+ + 5-Phosphoguanylyl(3->5)guanosine  (cytosol)
   Genes: bin_15_operams__1_91 or bin_15_operams__27_298 or bin_15_operams__2_158 or bin_15_operams__3_77 or bin_15_operams__5_29 or bin_15_operams__7_64 or bin_15_operams__8_94

23. Cytidine hydrolase (CYTDH), EC 3.2.2.8
   Cytidine + H2O -> Cytosine + D-Ribose  (cytosol)
   Genes: bin_15_operams__7_95

24. Ribokinase (RBK), EC 2.7.1.15
   ATP + D-Ribose -> ADP + H+ + Alpha-D-Ribose 5-phosphate  (cytosol)
   Genes: bin_15_operams__12_25 or bin_15_operams__2_77

25. Phosphopentomutase (PPM), EC 5.4.2, 5.4.2.2, 5.4.2.7
   Alpha-D-Ribose 1-phosphate <-> Alpha-D-Ribose 5-phosphate  (cytosol)
   Genes: bin_15_operams__11_74 or bin_15_operams__4_91

26. 2,4-dihydroxyhept-2-ene-1,7-dioic acid aldolase (DHEDAA), EC 4.1.2.52
   2,4-Dihydroxyhept-2-enedioate -> Pyruvate + Succinic semialdehyde  (cytosol)
   Genes: bin_15_operams__16_11 or (bin_15_operams__16_11 and bin_15_operams__2_13)

27. Deoxyribokinase (DRBK), EC 2.7.1.15
   ATP + Deoxyribose -> 2-Deoxy-D-ribose 5-phosphate + ADP + H+  (cytosol)

28. Deoxyribose-phosphate aldolase (DRPA), EC 4.1.2.4
   2-Deoxy-D-ribose 5-phosphate -> Acetaldehyde + Glyceraldehyde 3-phosphate  (cytosol)
   Genes: bin_15_operams__10_20

29. Tagatose-bisphosphate aldolase (TGBPA), EC 4.1.2.40
   D-Tagatose 1,6-biphosphate <-> Dihydroxyacetone phosphate + Glyceraldehyde 3-phosphate  (cytosol)
   Genes: bin_15_operams__10_110

30. L-fuculose 1-phosphate aldolase (FCLPA), EC 4.1.2.17
   L-Fuculose 1-phosphate <-> Dihydroxyacetone phosphate + L-Lactaldehyde  (cytosol)
   Genes: bin_15_operams__1_151

31. Rhamnulose-1-phosphate aldolase (RMPA), EC 4.1.2.19
   L-Rhamnulose 1-phosphate <-> Dihydroxyacetone phosphate + L-Lactaldehyde  (cytosol)

32. Phosphopentomutase 2 (deoxyribose) (PPM2), EC 5.4.2.7
   2-Deoxy-D-ribose 1-phosphate <-> 2-Deoxy-D-ribose 5-phosphate  (cytosol)
   Genes: bin_15_operams__4_91

33. L-fucose isomerase (FCI), EC 5.3.1.3
   L-Fucose <-> L-fuculose  (cytosol)
   Genes: bin_15_operams__7_12

34. L-fuculokinase (FCLK), EC 2.7.1.51
   ATP + L-fuculose -> ADP + L-Fuculose 1-phosphate + H+  (cytosol)

35. Beta-fructofuranosidase (FFSD), EC 3.2.1.26
   H2O + Sucrose 6-phosphate -> D-Fructose + D-Glucose 6-phosphate  (cytosol)
   Genes: bin_15_operams__12_16

36. Hexokinase (D-fructose:ATP) (HEX7), EC 2.7.1.4
   ATP + D-Fructose -> ADP + D-Fructose 6-phosphate + H+  (cytosol)
   Genes: bin_15_operams__2_169

37. Phosphoglucomutase (PGMT), EC 5.4.2.5
   D-Glucose 1-phosphate <-> D-Glucose 6-phosphate  (cytosol)
   Genes: bin_15_operams__10_45 or bin_15_operams__10_59 or bin_15_operams__11_74 or bin_15_operams__13_48

38. Fructose-1-phosphate kinase (FRUK), EC 2.7.1.56
   ATP + D-Fructose 1-phosphate -> ADP + D-Fructose 1,6-bisphosphate + H+  (cytosol)
   Genes: bin_15_operams__1_264 or bin_15_operams__5_149

39. A-galactosidase (melibiose) (GALS3), EC 3.2.1.22
   H2O + Melibiose -> D-Galactose + D-Glucose  (cytosol)
   Genes: bin_15_operams__13_70 or bin_15_operams__19_18 or bin_15_operams__27_64

40. Galactokinase (GALKr), EC 2.7.1.6
   ATP + D-Galactose <-> ADP + Alpha-D-Galactose 1-phosphate + H+  (cytosol)
   Genes: bin_15_operams__13_33 or bin_15_operams__27_284

41. Glucarate dehydratase (GLCRD), EC 4.2.1.40
   D-Glucarate -> 5-Dehydro-4-deoxy-D-glucarate + H2O  (cytosol)

42. 5-dehydro-4-deoxyglucarate aldolase (GLCRAL), EC 4.1.2.20
   5-Dehydro-4-deoxy-D-glucarate -> 2-Hydroxy-3-oxopropanoate + Pyruvate  (cytosol)
   Genes: bin_15_operams__16_11

43. Hydroxypyruvate isomerase (HPYRI), EC 5.3.1.22
   Hydroxypyruvate <-> 2-Hydroxy-3-oxopropanoate  (cytosol)
   Genes: bin_15_operams__23_3

44. Tartronate semialdehyde reductase (TRSARr), EC 1.1.1.60
   2-Hydroxy-3-oxopropanoate + H+ + Nicotinamide adenine dinucleotide - reduced <-> (R)-Glycerate + Nicotinamide adenine dinucleotide  (cytosol)
   Genes: bin_15_operams__28_2 or bin_15_operams__3_221

45. Galactitol-1-phosphate dehydrogenase (GLTPD), EC 1.1.1.251, 1.1.1.
   Galactitol 1-phosphate + Nicotinamide adenine dinucleotide <-> H+ + Nicotinamide adenine dinucleotide - reduced + D-Tagatose 6-phosphate  (cytosol)
   Genes: bin_15_operams__2_119

46. Phosphofructokinase (PFK_2), EC 2.7.1.56
   ATP + D-Tagatose 6-phosphate -> ADP + H+ + D-Tagatose 1,6-biphosphate  (cytosol)
   Genes: bin_15_operams__5_149

47. Glucuronate isomerase (D-glucuronate) (GUI1), EC 5.3.1.12
   D-Glucuronate <-> D-Fructuronate  (cytosol)

48. Mannonate oxidoreductase (MANAO), EC 1.1.1.57
   D-Mannonate + Nicotinamide adenine dinucleotide <-> D-Fructuronate + H+ + Nicotinamide adenine dinucleotide - reduced  (cytosol)

49. Hydroxypyruvate reductase (NADH) (HPYRRx), EC 1.1.1.81
   H+ + Hydroxypyruvate + Nicotinamide adenine dinucleotide - reduced -> (R)-Glycerate + Nicotinamide adenine dinucleotide  (cytosol)
   Genes: bin_15_operams__11_71 or bin_15_operams__1_159 or bin_15_operams__6_153

50. Ketoinositol reductase (INOSR)
   Myo-Inositol + Nicotinamide adenine dinucleotide phosphate <-> H+ + Nicotinamide adenine dinucleotide phosphate - reduced + 2-Inosose  (cytosol)
   Genes: bin_15_operams__16_57 or bin_15_operams__3_39

51. B-galactosidase (LACZ), EC 3.2.1.23
   H2O + Lactose -> D-Galactose + D-Glucose  (cytosol)
   Genes: bin_15_operams__11_88 or bin_15_operams__2_95

52. Maltodextrin glucosidase (maltoheptaose) (MLTG5), EC 3.2.1.20
   H2O + Maltoheptaose -> D-Glucose + Maltohexaose  (cytosol)
   Genes: bin_15_operams__27_64

53. Maltodextrin glucosidase (maltohexaose) (MLTG4), EC 3.2.1.20
   H2O + Maltohexaose -> D-Glucose + Maltopentaose  (cytosol)
   Genes: bin_15_operams__27_64

54. Maltodextrin glucosidase (maltopentaose) (MLTG3), EC 3.2.1.74
   H2O + Maltopentaose -> D-Glucose + Maltotetraose  (cytosol)
   Genes: bin_15_operams__27_64

55. Maltodextrin glucosidase (maltotetraose) (MLTG2)
   H2O + Maltotetraose -> D-Glucose + Maltotriose  (cytosol)
   Genes: bin_15_operams__27_64

56. Amylomaltase (maltotriose) (AMALT1), EC 2.4.1.25
   Maltose + Maltotriose -> D-Glucose + Maltotetraose  (cytosol)

57. Maltodextrin glucosidase (maltotriose) (MLTG1), EC 3.2.1.20
   H2O + Maltotriose -> D-Glucose + Maltose  (cytosol)
   Genes: bin_15_operams__27_64

58. D-mannonate hydrolyase (MNNH), EC 4.2.1.8
   D-Mannonate -> 2-Dehydro-3-deoxy-D-gluconate + H2O  (cytosol)
   Genes: bin_15_operams__5_110

59. 2-dehydro-3-deoxygluconokinase (DDGLK), EC 2.7.1.45
   2-Dehydro-3-deoxy-D-gluconate + ATP -> 2-Dehydro-3-deoxy-D-gluconate 6-phosphate + ADP + H+  (cytosol)
   Genes: bin_15_operams__2_169 or bin_15_operams__8_28

60. Phenylacetate-CoA ligase (PACCOAL), EC 6.2.1.30
   ATP + Coenzyme A + Phenylacetic acid -> AMP + Phenylacetyl-CoA + Diphosphate  (cytosol)
   Genes: bin_15_operams__27_57

61. Phosphoglycolate phosphatase (PGLYCP), EC 3.1.3.18
   2-Phosphoglycolate + H2O -> Glycolate + Phosphate  (cytosol)
   Genes: bin_15_operams__20_7 or bin_15_operams__23_19 or bin_15_operams__3_212 or bin_15_operams__6_24

62. Glycolate oxidase (GLYCTO3)
   Glycolate + Menaquinone 8 -> Glyoxylate + Menaquinol 8  (cytosol)
   Genes: bin_15_operams__23_15

63. Phosphomannomutase (PMANM), EC 5.4.2.8
   D-Mannose 1-phosphate <-> D-Mannose 6-phosphate  (cytosol)
   Genes: bin_15_operams__10_45 or bin_15_operams__11_74 or bin_15_operams__5_145

64. Pyruvate synthase (POR3b)
   2-Oxobutanoate + Coenzyme A + Ferredoxin (oxidized form 4:2) <-> CO2 + H+ + Propanoyl-CoA + Ferredoxin (reduced form 4:2)  (cytosol)

65. 4-methyl-2-oxopentaoate dehydrogenase (ferredoxin) (VOR1b)
   4-Methyl-2-oxopentanoate + Coenzyme A + Ferredoxin (oxidized form 4:2) <-> CO2 + H+ + Isovaleryl-CoA + Ferredoxin (reduced form 4:2)  (cytosol)

66. 3-methyl-2-oxobutanoate dehydrogenase (ferredoxin) (VOR2b)
   3-Methyl-2-oxobutanoate + Coenzyme A + Ferredoxin (oxidized form 4:2) <-> CO2 + H+ + Isobutyryl-CoA + Ferredoxin (reduced form 4:2)  (cytosol)

67. 3-methyl-2-oxopentanoate dehydrogenase (ferredoxin) (VOR3b)
   (S)-3-Methyl-2-oxopentanoate + Coenzyme A + Ferredoxin (oxidized form 4:2) <-> CO2 + H+ + 2-Methylbutanoyl-CoA + Ferredoxin (reduced form 4:2)  (cytosol)

68. 2-methylcitrate synthase (MCITS), EC 2.3.3.5
   H2O + Oxaloacetate + Propanoyl-CoA -> 2-Methylcitrate + Coenzyme A + H+  (cytosol)

69. Phosphate acetyltransferase (PTA2), EC 2.3.1.8
   Phosphate + Propanoyl-CoA -> Coenzyme A + Propanoyl phosphate  (cytosol)

70. Propionate kinase (PPAKr), EC 2.7.2.15
   ADP + Propanoyl phosphate <-> ATP + Propionate (n-C3:0)  (cytosol)
   Genes: bin_15_operams__29_19

71. Acetate-CoA ligase (ADP-forming) (ACCOAL), EC 6.2.1.13
   ATP + Coenzyme A + Propionate (n-C3:0) -> ADP + Phosphate + Propanoyl-CoA  (cytosol)

72. L-rhamnose isomerase (RMI), EC 5.3.1.14
   L-Rhamnose <-> L-Rhamnulose  (cytosol)
   Genes: bin_15_operams__1_135

73. Rhamnulokinase (RMK), EC 2.7.1.5
   ATP + L-Rhamnulose -> ADP + H+ + L-Rhamnulose 1-phosphate  (cytosol)
   Genes: bin_15_operams__1_154

74. Sucrose hydrolyzing enzyme (SUCR), EC 3.2.1.48
   H2O + Sucrose -> D-Fructose + D-Glucose  (cytosol)
   Genes: bin_15_operams__12_16

75. L(+)-tartrate dehydratase (TARTD), EC 4.2.1.32
   L-tartrate -> H2O + Oxaloacetate  (cytosol)
   Genes: bin_15_operams__4_123

76. Alpha,alpha-trehalase (TREH), EC 3.2.1.28
   H2O + Trehalose -> 2 D-Glucose  (cytosol)

77. UDPglucose 4-epimerase (UDPG4E), EC 5.1.3.2
   UDPglucose <-> UDPgalactose  (cytosol)
   Genes: bin_15_operams__13_32 or bin_15_operams__15_10 or bin_15_operams__22_11

78. Uridine hydrolase (URIH), EC 3.2.2.3
   H2O + Uridine -> D-Ribose + Uracil  (cytosol)
   Genes: bin_15_operams__7_95

79. Xylose isomerase (XYLI1), EC 5.3.1.5
   D-Xylose <-> D-Xylulose  (cytosol)

80. Xylulokinase (XYLK), EC 2.7.1.17
   ATP + D-Xylulose -> ADP + H+ + D-Xylulose 5-phosphate  (cytosol)
   Genes: bin_15_operams__1_191

81. L-xylulokinase (XYLK2), EC 2.7.1.53
   ATP + L-Xylulose -> ADP + H+ + L-Xylulose 5-phosphate  (cytosol)
   Genes: bin_15_operams__5_177

82. L-xylulose 5-phosphate 3-epimerase (X5PL3E), EC 5.1.3.22
   L-Xylulose 5-phosphate -> L-Ribulose 5-phosphate  (cytosol)
   Genes: bin_15_operams__8_88 or bin_15_operams__9_13